A KEGG organism pathway
Organism: Candidatus Planktophila versatilis (Prokaryotes > Bacteria > Actinomycetota > Planktophila) (part 2 of 5)
Projected from a reference pathway through KEGG orthologs, so not all of it need apply to this organism.

Reaction sequence 19
Step 2: 3-Phosphonooxypyruvate <=> O-Phospho-L-serine. O-Phospho-L-serine + 2-Oxoglutarate <=> 3-Phosphonooxypyruvate + L-Glutamate (R04173, EC 2.6.1.52). Catalysed by phosphoserine aminotransferase: A1sIA79_00415.
Step 3: O-Phospho-L-serine <=> L-Serine. O-Phospho-L-serine + H2O <=> L-Serine + Orthophosphate (R00582, EC 3.1.3.3). Catalysed by phosphoserine phosphatase: A1sIA79_03305.

Reaction sequence 20
Step 1: L-Glutamate <=> L-Glutamyl 5-phosphate. ATP + L-Glutamate <=> ADP + L-Glutamyl 5-phosphate (R00239, EC 2.7.2.11). Catalysed by glutamate 5-kinase: A1sIA79_04470.
Step 2: L-Glutamyl 5-phosphate <=> L-Glutamate 5-semialdehyde. L-Glutamate 5-semialdehyde + Orthophosphate + NADP+ <=> L-Glutamyl 5-phosphate + NADPH + H+ (R03313, EC 1.2.1.41). Catalysed by glutamate-5-semialdehyde dehydrogenase: A1sIA79_04465.
Step 3: L-Glutamate 5-semialdehyde <=> (S)-1-Pyrroline-5-carboxylate. L-Glutamate 5-semialdehyde <=> (S)-1-Pyrroline-5-carboxylate + H2O (R03314). Non-enzymatic.
Step 4: (S)-1-Pyrroline-5-carboxylate <=> L-Proline. L-Proline + NADP+ <=> (S)-1-Pyrroline-5-carboxylate + NADPH + H+ (R01251, EC 1.5.1.2). Catalysed by pyrroline-5-carboxylate reductase: A1sIA79_05960.

Reaction sequence 21
Step 1: Carbamoyl phosphate + L-Ornithine <=> L-Citrulline. Carbamoyl phosphate + L-Ornithine <=> Orthophosphate + L-Citrulline (R01398, EC 2.1.3.3). Catalysed by ornithine carbamoyltransferase: A1sIA79_00980.
Step 2: L-Citrulline + L-Aspartate <=> N-(L-Arginino)succinate. ATP + L-Citrulline + L-Aspartate <=> AMP + Diphosphate + N-(L-Arginino)succinate (R01954, EC 6.3.4.5). Catalysed by argininosuccinate synthase: A1sIA79_04760.
Step 3: N-(L-Arginino)succinate <=> L-Arginine + Fumarate. N-(L-Arginino)succinate <=> Fumarate + L-Arginine (R01086, EC 4.3.2.1). Catalysed by argininosuccinate lyase: A1sIA79_03030.

Reaction sequence 22
Step 1: D-Fructose 6-phosphate <=> D-Mannose 6-phosphate. D-Mannose 6-phosphate <=> D-Fructose 6-phosphate (R00772, EC 5.3.1.8). Catalysed by mannose-6-phosphate isomerase: A1sIA79_03595.
Step 2: D-Mannose 6-phosphate <=> D-Mannose 1-phosphate (R01818, EC 5.4.2.8). Catalysed by phosphomannomutase: A1sIA79_04865, A1sIA79_05085.
Step 3: D-Mannose 1-phosphate <=> GDP-mannose. GTP + D-Mannose 1-phosphate <=> Diphosphate + GDP-mannose (R00885, EC 2.7.7.13). Catalysed by mannose-1-phosphate guanylyltransferase: A1sIA79_04890.

Reaction sequence 23
Step 1: Phosphoenolpyruvate + CO2 <=> Oxaloacetate. Orthophosphate + Oxaloacetate <=> H2O + Phosphoenolpyruvate + CO2 (R00345, EC 4.1.1.31). Catalysed by phosphoenolpyruvate carboxylase: A1sIA79_00585.
Step 2: Oxaloacetate <=> (S)-Malate. (S)-Malate + NAD+ <=> Oxaloacetate + NADH + H+ (R00342, EC 1.1.1.37). Catalysed by malate dehydrogenase: A1sIA79_05170.

Reaction sequence 24
Step 1: GDP-mannose <=> GDP-4-dehydro-6-deoxy-D-mannose. GDP-mannose <=> GDP-4-dehydro-6-deoxy-D-mannose + H2O (R00888, EC 4.2.1.47). Catalysed by GDPmannose 4,6-dehydratase: A1sIA79_06280.
Step 2: GDP-4-dehydro-6-deoxy-D-mannose <=> GDP-L-fucose. GDP-L-fucose + NADP+ <=> GDP-4-dehydro-6-deoxy-D-mannose + NADPH + H+ (R05692, EC 1.1.1.271). Catalysed by GDP-L-fucose synthase: A1sIA79_06285.

Reaction sequence 25
Step 1: UDP-glucose <=> UDP-glucuronate. UDP-glucose + H2O + 2 NAD+ <=> UDP-glucuronate + 2 NADH + 2 H+ (R00286, EC 1.1.1.22). Catalysed by UDPglucose 6-dehydrogenase: A1sIA79_05040.
Step 2: UDP-glucuronate <=> UDP-D-galacturonate (R01385, EC 5.1.3.6). Catalysed by UDP-glucuronate 4-epimerase: A1sIA79_00165.

Reaction sequence 26
Step 1: Acetyl-CoA + Oxaloacetate <=> Citrate. Reaction R00351 (A1sIA79_00425), as in step 1 of reaction sequence 5.
Step 2: Citrate <=> Isocitrate. Reaction R01325 (A1sIA79_03970), as in step 2 of reaction sequence 5. Then: Reaction R01900 (A1sIA79_03970), as in step 2 of reaction sequence 5. Alternatively: Reaction R01324 (A1sIA79_03970), as in step 2 of reaction sequence 5.
Step 3: Isocitrate <=> 2-Oxoglutarate. Reaction R01899 (A1sIA79_05165), as in step 3 of reaction sequence 5. Then: Reaction R00268 (A1sIA79_05165), as in step 3 of reaction sequence 5. Alternatively: Reaction R00267 (A1sIA79_05165), as in step 3 of reaction sequence 5.
Step 4: 2-Oxoglutarate + Enzyme N6-(lipoyl)lysine => [Dihydrolipoyllysine-residue succinyltransferase] S-succinyldihydrolipoyllysine. 2-Oxoglutarate + Thiamin diphosphate <=> 3-Carboxy-1-hydroxypropyl-ThPP + CO2 (R00621, EC 1.2.4.2). Catalysed by multifunctional 2-oxoglutarate metabolism enzyme: kgd (A1sIA79_00925). Then: 3-Carboxy-1-hydroxypropyl-ThPP + Enzyme N6-(lipoyl)lysine <=> [Dihydrolipoyllysine-residue succinyltransferase] S-succinyldihydrolipoyllysine + Thiamin diphosphate (R03316, EC 1.2.4.2). Catalysed by multifunctional 2-oxoglutarate metabolism enzyme: kgd. Alternatively: 2-Oxoglutarate + Enzyme N6-(lipoyl)lysine <=> [Dihydrolipoyllysine-residue succinyltransferase] S-succinyldihydrolipoyllysine + CO2 (R01700, EC 1.2.4.2). Catalysed by multifunctional 2-oxoglutarate metabolism enzyme: kgd.
Step 5: [Dihydrolipoyllysine-residue succinyltransferase] S-succinyldihydrolipoyllysine => Succinyl-CoA + Enzyme N6-(dihydrolipoyl)lysine. Succinyl-CoA + Enzyme N6-(dihydrolipoyl)lysine <=> CoA + [Dihydrolipoyllysine-residue succinyltransferase] S-succinyldihydrolipoyllysine (R02570, EC 2.3.1.61). Catalysed by multifunctional 2-oxoglutarate metabolism enzyme: kgd.
Step 6: Enzyme N6-(dihydrolipoyl)lysine <=> Enzyme N6-(lipoyl)lysine. Enzyme N6-(dihydrolipoyl)lysine + NAD+ <=> Enzyme N6-(lipoyl)lysine + NADH + H+ (R07618, EC 1.8.1.4). Catalysed by dihydrolipoyl dehydrogenase: A1sIA79_03780.
Step 7: Succinyl-CoA <=> Succinate. ATP + Succinate + CoA <=> ADP + Orthophosphate + Succinyl-CoA (R00405, EC 6.2.1.5). Catalysed by succinyl-CoA synthetase alpha subunit: A1sIA79_05200; succinyl-CoA synthetase beta subunit: A1sIA79_05205.
Step 8: Succinate <=> Fumarate. Quinone + Succinate <=> Hydroquinone + Fumarate (R02164, EC 1.3.5.1). Catalysed by succinate dehydrogenase flavoprotein subunit: A1sIA79_06615; succinate dehydrogenase iron-sulfur subunit: A1sIA79_06610.
Step 9: Fumarate <=> (S)-Malate. (S)-Malate <=> Fumarate + H2O (R01082, EC 4.2.1.2). Catalysed by fumarate hydratase, class I: A1sIA79_00750.
Step 10: (S)-Malate <=> Oxaloacetate. Reaction R00342 (A1sIA79_05170), as in step 2 of reaction sequence 23.

Reaction sequence 27 (genes listed for only part of it)
Step 1: GTP <=> Formamidopyrimidine nucleoside triphosphate. GTP + H2O <=> Formamidopyrimidine nucleoside triphosphate (R00428, EC 3.5.4.16). Catalysed by GTP cyclohydrolase IA: A1sIA79_06030.
Step 2: Formamidopyrimidine nucleoside triphosphate <=> 2,5-Diaminopyrimidine nucleoside triphosphate. Formamidopyrimidine nucleoside triphosphate + H2O <=> 2,5-Diaminopyrimidine nucleoside triphosphate + Formate (R05046, EC 3.5.4.16). Catalysed by GTP cyclohydrolase IA: A1sIA79_06030.
Step 3: 2,5-Diaminopyrimidine nucleoside triphosphate <=> 2,5-Diamino-6-(5'-triphosphoryl-3',4'-trihydroxy-2'-oxopentyl)-amino-4-oxopyrimidine (R05048, EC 3.5.4.16). Catalysed by GTP cyclohydrolase IA: A1sIA79_06030.
Step 4: 2,5-Diamino-6-(5'-triphosphoryl-3',4'-trihydroxy-2'-oxopentyl)-amino-4-oxopyrimidine <=> 7,8-Dihydroneopterin 3'-triphosphate. 7,8-Dihydroneopterin 3'-triphosphate + H2O <=> 2,5-Diamino-6-(5'-triphosphoryl-3',4'-trihydroxy-2'-oxopentyl)-amino-4-oxopyrimidine (R04639, EC 3.5.4.16). Catalysed by GTP cyclohydrolase IA: A1sIA79_06030.
Step 5: 7,8-Dihydroneopterin 3'-triphosphate <=> Dihydroneopterin phosphate. Reaction R04638. No gene is listed for this step.
Step 6: Dihydroneopterin phosphate <=> 7,8-Dihydroneopterin. Reaction R04621. No gene is listed for this step.
Step 7: 7,8-Dihydroneopterin <=> 6-(Hydroxymethyl)-7,8-dihydropterin. 7,8-Dihydroneopterin <=> Glycolaldehyde + 6-(Hydroxymethyl)-7,8-dihydropterin (R03504, EC 4.1.2.25). Catalysed by 7,8-dihydroneopterin aldolase/epimerase/oxygenase: A1sIA79_06020.
Step 8: 6-(Hydroxymethyl)-7,8-dihydropterin <=> 6-Hydroxymethyl-7,8-dihydropterin diphosphate. ATP + 6-(Hydroxymethyl)-7,8-dihydropterin <=> AMP + 6-Hydroxymethyl-7,8-dihydropterin diphosphate (R03503, EC 2.7.6.3). Catalysed by 2-amino-4-hydroxy-6-hydroxymethyldihydropteridine diphosphokinase: A1sIA79_06015.
Step 9: From the product of step 7: 6-(Hydroxymethyl)-7,8-dihydropterin <=> Dihydropteroate. 6-(Hydroxymethyl)-7,8-dihydropterin + 4-Aminobenzoate <=> Dihydropteroate + H2O (R03066, EC 2.5.1.15). Catalysed by dihydropteroate synthase: A1sIA79_06025.
Step 10: From the product of step 8: 6-Hydroxymethyl-7,8-dihydropterin diphosphate <=> Dihydropteroate. 6-Hydroxymethyl-7,8-dihydropterin diphosphate + 4-Aminobenzoate <=> Diphosphate + Dihydropteroate (R03067, EC 2.5.1.15). Catalysed by dihydropteroate synthase: A1sIA79_06025.
Step 11: Dihydropteroate <=> Dihydrofolate. ATP + Dihydropteroate + L-Glutamate <=> ADP + Orthophosphate + Dihydrofolate (R02237, EC 6.3.2.12, 6.3.2.17). Catalysed by dihydrofolate synthase / folylpolyglutamate synthase: A1sIA79_04530.
Step 12: Dihydrofolate <=> Tetrahydrofolate. Reaction R00936 or R00939. No gene is listed for this step.

Reaction sequence 28 (genes listed for only part of it)
Step 1: L-Aspartate <=> 4-Phospho-L-aspartate. Reaction R00480 (A1sIA79_06295), as in step 1 of reaction sequence 7.
Step 2: 4-Phospho-L-aspartate <=> L-Aspartate 4-semialdehyde. Reaction R02291 (A1sIA79_06290), as in step 2 of reaction sequence 7.
Step 3: L-Aspartate 4-semialdehyde <=> (2S,4S)-4-Hydroxy-2,3,4,5-tetrahydrodipicolinate. L-Aspartate 4-semialdehyde + Pyruvate <=> (2S,4S)-4-Hydroxy-2,3,4,5-tetrahydrodipicolinate + H2O (R10147, EC 4.3.3.7). Catalysed by 4-hydroxy-tetrahydrodipicolinate synthase: A1sIA79_04230.
Step 4: (2S,4S)-4-Hydroxy-2,3,4,5-tetrahydrodipicolinate <=> 2,3,4,5-Tetrahydrodipicolinate. 2,3,4,5-Tetrahydrodipicolinate + NAD+ + H2O <=> (2S,4S)-4-Hydroxy-2,3,4,5-tetrahydrodipicolinate + NADH + H+ (R04198, EC 1.17.1.8). Catalysed by 4-hydroxy-tetrahydrodipicolinate reductase: A1sIA79_04255. Alternatively: 2,3,4,5-Tetrahydrodipicolinate + NADP+ + H2O <=> (2S,4S)-4-Hydroxy-2,3,4,5-tetrahydrodipicolinate + NADPH + H+ (R04199, EC 1.17.1.8). Catalysed by 4-hydroxy-tetrahydrodipicolinate reductase: A1sIA79_04255.
Step 5: 2,3,4,5-Tetrahydrodipicolinate <=> N-Succinyl-2-L-amino-6-oxoheptanedioate. Succinyl-CoA + 2,3,4,5-Tetrahydrodipicolinate + H2O <=> CoA + N-Succinyl-2-L-amino-6-oxoheptanedioate (R04365, EC 2.3.1.117). Catalysed by 2,3,4,5-tetrahydropyridine-2,6-dicarboxylate N-succinyltransferase: A1sIA79_05010.
Step 6: N-Succinyl-2-L-amino-6-oxoheptanedioate <=> N-Succinyl-LL-2,6-diaminoheptanedioate. N-Succinyl-LL-2,6-diaminoheptanedioate + 2-Oxoglutarate <=> N-Succinyl-2-L-amino-6-oxoheptanedioate + L-Glutamate (R04475, EC 2.6.1.17). Catalysed by acetylornithine/N-succinyldiaminopimelate aminotransferase: A1sIA79_03020.
Step 7: N-Succinyl-LL-2,6-diaminoheptanedioate <=> LL-2,6-Diaminoheptanedioate. Reaction R02734. No gene is listed for this step.
Step 8: LL-2,6-Diaminoheptanedioate <=> meso-2,6-Diaminoheptanedioate (R02735, EC 5.1.1.7). Catalysed by diaminopimelate epimerase: A1sIA79_04020.
Step 9: meso-2,6-Diaminoheptanedioate <=> L-Lysine. meso-2,6-Diaminoheptanedioate <=> L-Lysine + CO2 (R00451, EC 4.1.1.20). Catalysed by diaminopimelate decarboxylase: A1sIA79_01115.

Reaction sequence 29 (genes listed for only part of it)
Step 1: CO2 + D-Ribulose 1,5-bisphosphate <=> 3-Phospho-D-glycerate. Reaction R00024. No gene is listed for this step.
Step 2: 3-Phospho-D-glycerate <=> 3-Phospho-D-glyceroyl phosphate. Reaction R01512 (A1sIA79_02880), as in step 7 of reaction sequence 4.
Step 3: 3-Phospho-D-glyceroyl phosphate <=> D-Glyceraldehyde 3-phosphate. Reaction R01061 (A1sIA79_02875), as in step 6 of reaction sequence 4.
Step 4: D-Glyceraldehyde 3-phosphate <=> Glycerone phosphate. Reaction R01015 (A1sIA79_02885), as in step 5 of reaction sequence 4.
Step 5: D-Glyceraldehyde 3-phosphate + Glycerone phosphate <=> D-Fructose 1,6-bisphosphate. Reaction R01068 (A1sIA79_06235), as in step 4 of reaction sequence 4.
Step 6: D-Fructose 1,6-bisphosphate <=> D-Fructose 6-phosphate. Reaction R00762. No gene is listed for this step.
Step 7: D-Fructose 6-phosphate + D-Glyceraldehyde 3-phosphate <=> D-Erythrose 4-phosphate + D-Xylulose 5-phosphate (R01067, EC 2.2.1.1). Catalysed by transketolase: A1sIA79_02905.
Step 8: D-Erythrose 4-phosphate + Glycerone phosphate <=> Sedoheptulose 1,7-bisphosphate. Sedoheptulose 1,7-bisphosphate <=> Glycerone phosphate + D-Erythrose 4-phosphate (R01829, EC 4.1.2.13). Catalysed by fructose-bisphosphate aldolase, class II: A1sIA79_06235.
Step 9: From the product of step 7: D-Erythrose 4-phosphate + D-Fructose 6-phosphate <=> Sedoheptulose 7-phosphate + D-Glyceraldehyde 3-phosphate. Reaction R08575. No gene is listed for this step.
Step 10: From the product of step 8: Sedoheptulose 1,7-bisphosphate <=> Sedoheptulose 7-phosphate. Reaction R01845. No gene is listed for this step.
Step 11: Sedoheptulose 7-phosphate + D-Glyceraldehyde 3-phosphate <=> D-Ribose 5-phosphate + D-Xylulose 5-phosphate (R01641, EC 2.2.1.1). Catalysed by transketolase: A1sIA79_02905.
Step 12: D-Ribose 5-phosphate <=> D-Ribulose 5-phosphate (R01056, EC 5.3.1.6). Catalysed by ribose 5-phosphate isomerase B: A1sIA79_04585.
Step 13: From the product of step 11: D-Xylulose 5-phosphate <=> D-Ribulose 5-phosphate. D-Ribulose 5-phosphate <=> D-Xylulose 5-phosphate (R01529, EC 5.1.3.1). Catalysed by ribulose-phosphate 3-epimerase: A1sIA79_03320.
Step 14: D-Ribulose 5-phosphate <=> D-Ribulose 1,5-bisphosphate. Reaction R01523. No gene is listed for this step.

Reaction sequence 30 (genes listed for only part of it)
Step 1: GTP <=> 2,5-Diamino-6-(5-phospho-D-ribosylamino)pyrimidin-4(3H)-one. GTP + 4 H2O <=> Formate + 2,5-Diamino-6-(5-phospho-D-ribosylamino)pyrimidin-4(3H)-one + 2 Orthophosphate (R00425, EC 3.5.4.25). Catalysed by 3,4-dihydroxy 2-butanone 4-phosphate synthase / GTP cyclohydrolase II: A1sIA79_02215.
Step 2: 2,5-Diamino-6-(5-phospho-D-ribosylamino)pyrimidin-4(3H)-one <=> 5-Amino-6-(5'-phosphoribosylamino)uracil. 2,5-Diamino-6-(5-phospho-D-ribosylamino)pyrimidin-4(3H)-one + H2O <=> 5-Amino-6-(5'-phosphoribosylamino)uracil + Ammonia (R03459, EC 3.5.4.26). Catalysed by diaminohydroxyphosphoribosylaminopyrimidine deaminase / 5-amino-6-(5-phosphoribosylamino)uracil reductase: A1sIA79_02205.
Step 3: 5-Amino-6-(5'-phosphoribosylamino)uracil <=> 5-Amino-6-(5'-phospho-D-ribitylamino)uracil. 5-Amino-6-(5'-phospho-D-ribitylamino)uracil + NADP+ <=> 5-Amino-6-(5'-phosphoribosylamino)uracil + NADPH + H+ (R03458, EC 1.1.1.193). Catalysed by diaminohydroxyphosphoribosylaminopyrimidine deaminase / 5-amino-6-(5-phosphoribosylamino)uracil reductase: A1sIA79_02205.
Step 4: 5-Amino-6-(5'-phospho-D-ribitylamino)uracil <=> 5-Amino-6-(1-D-ribitylamino)uracil. Reaction R07280. No gene is listed for this step.
Step 5: New starting compound: D-Ribulose 5-phosphate <=> L-3,4-Dihydroxybutan-2-one 4-phosphate. D-Ribulose 5-phosphate <=> L-3,4-Dihydroxybutan-2-one 4-phosphate + Formate (R07281, EC 4.1.99.12). Catalysed by 3,4-dihydroxy 2-butanone 4-phosphate synthase / GTP cyclohydrolase II: A1sIA79_02215.
Step 6: 5-Amino-6-(1-D-ribitylamino)uracil + L-3,4-Dihydroxybutan-2-one 4-phosphate <=> 6,7-Dimethyl-8-(D-ribityl)lumazine. 5-Amino-6-(1-D-ribitylamino)uracil + L-3,4-Dihydroxybutan-2-one 4-phosphate <=> 6,7-Dimethyl-8-(D-ribityl)lumazine + 2 H2O + Orthophosphate (R04457, EC 2.5.1.78). Catalysed by 6,7-dimethyl-8-ribityllumazine synthase: A1sIA79_02220.
Step 7: 6,7-Dimethyl-8-(D-ribityl)lumazine <=> Riboflavin. 2 6,7-Dimethyl-8-(D-ribityl)lumazine <=> Riboflavin + 5-Amino-6-(1-D-ribitylamino)uracil (R00066, EC 2.5.1.9). Catalysed by riboflavin synthase: A1sIA79_02210.
Step 8: Riboflavin <=> FMN. ATP + Riboflavin <=> ADP + FMN (R00549, EC 2.7.1.26). Catalysed by riboflavin kinase / FMN adenylyltransferase: A1sIA79_04275.
Step 9: FMN <=> FAD. ATP + FMN <=> Diphosphate + FAD (R00161, EC 2.7.7.2). Catalysed by riboflavin kinase / FMN adenylyltransferase: A1sIA79_04275.

Reaction sequence 31
Step 1: ADP <=> dADP. dADP + Thioredoxin disulfide + H2O <=> Thioredoxin + ADP (R02017, EC 1.17.4.1). Catalysed by ribonucleoside-diphosphate reductase alpha chain: A1sIA79_02200.
Step 2: dADP <=> dATP. ATP + dADP <=> ADP + dATP (R01137, EC 2.7.4.6). Catalysed by nucleoside-diphosphate kinase: A1sIA79_04520.
Step 3: New starting compound: GDP <=> dGDP. dGDP + Thioredoxin disulfide + H2O <=> GDP + Thioredoxin (R02019, EC 1.17.4.1). Catalysed by ribonucleoside-diphosphate reductase alpha chain: A1sIA79_02200.
Step 4: dGDP <=> dGTP. ATP + dGDP <=> ADP + dGTP (R01857, EC 2.7.4.6). Catalysed by nucleoside-diphosphate kinase: A1sIA79_04520.
Step 5: New starting compound: CDP <=> dCDP. dCDP + Thioredoxin disulfide + H2O <=> Thioredoxin + CDP (R02024, EC 1.17.4.1). Catalysed by ribonucleoside-diphosphate reductase alpha chain: A1sIA79_02200.
Step 6: dCDP <=> dCTP. ATP + dCDP <=> ADP + dCTP (R02326, EC 2.7.4.6). Catalysed by nucleoside-diphosphate kinase: A1sIA79_04520.
Step 7: New starting compound: UDP <=> dUDP. dUDP + Thioredoxin disulfide + H2O <=> Thioredoxin + UDP (R02018, EC 1.17.4.1). Catalysed by ribonucleoside-diphosphate reductase alpha chain: A1sIA79_02200.
Step 8: dUDP <=> dUTP. ATP + dUDP <=> ADP + dUTP (R02331, EC 2.7.4.6). Catalysed by nucleoside-diphosphate kinase: A1sIA79_04520.

Reaction sequence 32 (genes listed for only part of it)
Step 1: L-Aspartate <=> 4-Phospho-L-aspartate. Reaction R00480 (A1sIA79_06295), as in step 1 of reaction sequence 7.
Step 2: 4-Phospho-L-aspartate <=> L-Aspartate 4-semialdehyde. Reaction R02291 (A1sIA79_06290), as in step 2 of reaction sequence 7.
Step 3: L-Aspartate 4-semialdehyde <=> L-Homoserine. Reaction R01773 (A1sIA79_01120), as in step 3 of reaction sequence 7. Alternatively: Reaction R01775 (A1sIA79_01120), as in step 3 of reaction sequence 7.
Step 4: L-Homoserine <=> O-Succinyl-L-homoserine. Succinyl-CoA + L-Homoserine <=> CoA + O-Succinyl-L-homoserine (R01777, EC 2.3.1.46). Catalysed by homoserine O-acetyltransferase/O-succinyltransferase: A1sIA79_02345.
Step 5: O-Succinyl-L-homoserine <=> L-Cystathionine. O-Succinyl-L-homoserine + L-Cysteine <=> L-Cystathionine + Succinate (R03260, EC 2.5.1.48). Catalysed by cystathionine gamma-synthase: A1sIA79_04795.
Step 6: From the product of step 3: L-Homoserine <=> O-Phospho-L-homoserine. Reaction R01771 (A1sIA79_01130), as in step 4 of reaction sequence 7.
Step 7: O-Phospho-L-homoserine <=> L-Cystathionine. Reaction R13363. No gene is listed for this step.
Step 8: L-Cystathionine <=> L-Homocysteine. Reaction R01286. No gene is listed for this step.
Step 9: L-Homocysteine <=> L-Methionine. 5-Methyltetrahydrofolate + L-Homocysteine <=> Tetrahydrofolate + L-Methionine (R00946, EC 2.1.1.13). Catalysed by 5-methyltetrahydrofolate--homocysteine methyltransferase: A1sIA79_03225.

Reaction sequence 33 (genes listed for only part of it)
Step 1: D-Glyceraldehyde 3-phosphate + Pyruvate <=> 1-Deoxy-D-xylulose 5-phosphate. Pyruvate + D-Glyceraldehyde 3-phosphate <=> 1-Deoxy-D-xylulose 5-phosphate + CO2 (R05636, EC 2.2.1.7). Catalysed by 1-deoxy-D-xylulose-5-phosphate synthase: A1sIA79_03965.
Step 2: 1-Deoxy-D-xylulose 5-phosphate <=> 2-C-Methyl-D-erythritol 4-phosphate. 2-C-Methyl-D-erythritol 4-phosphate + NADP+ <=> 1-Deoxy-D-xylulose 5-phosphate + NADPH + H+ (R05688, EC 1.1.1.267). Catalysed by 1-deoxy-D-xylulose-5-phosphate reductoisomerase: A1sIA79_04325.
Step 3: 2-C-Methyl-D-erythritol 4-phosphate <=> 4-(Cytidine 5'-diphospho)-2-C-methyl-D-erythritol. 2-C-Methyl-D-erythritol 4-phosphate + CTP <=> 4-(Cytidine 5'-diphospho)-2-C-methyl-D-erythritol + Diphosphate (R05633, EC 2.7.7.60). Catalysed by 2-C-methyl-D-erythritol 4-phosphate cytidylyltransferase / 2-C-methyl-D-erythritol 2,4-cyclodiphosphate synthase: A1sIA79_00340.
Step 4: 4-(Cytidine 5'-diphospho)-2-C-methyl-D-erythritol <=> 2-Phospho-4-(cytidine 5'-diphospho)-2-C-methyl-D-erythritol. 4-(Cytidine 5'-diphospho)-2-C-methyl-D-erythritol + ATP <=> 2-Phospho-4-(cytidine 5'-diphospho)-2-C-methyl-D-erythritol + ADP (R05634, EC 2.7.1.148). Catalysed by 4-diphosphocytidyl-2-C-methyl-D-erythritol kinase: A1sIA79_00550.
Step 5: 2-Phospho-4-(cytidine 5'-diphospho)-2-C-methyl-D-erythritol <=> 2-C-Methyl-D-erythritol 2,4-cyclodiphosphate. 2-Phospho-4-(cytidine 5'-diphospho)-2-C-methyl-D-erythritol <=> 2-C-Methyl-D-erythritol 2,4-cyclodiphosphate + CMP (R05637, EC 4.6.1.12). Catalysed by 2-C-methyl-D-erythritol 4-phosphate cytidylyltransferase / 2-C-methyl-D-erythritol 2,4-cyclodiphosphate synthase: A1sIA79_00340.
Step 6: 2-C-Methyl-D-erythritol 2,4-cyclodiphosphate <=> 1-Hydroxy-2-methyl-2-butenyl 4-diphosphate. 2-C-Methyl-D-erythritol 2,4-cyclodiphosphate + 2 Reduced ferredoxin <=> 1-Hydroxy-2-methyl-2-butenyl 4-diphosphate + H2O + 2 Oxidized ferredoxin (R08689, EC 1.17.7.1). Catalysed by (E)-4-hydroxy-3-methylbut-2-enyl-diphosphate synthase: A1sIA79_04315. Alternatively: 1-Hydroxy-2-methyl-2-butenyl 4-diphosphate + H2O + Oxidized flavodoxin <=> 2-C-Methyl-D-erythritol 2,4-cyclodiphosphate + Reduced flavodoxin (R10859, EC 1.17.7.3). Catalysed by (E)-4-hydroxy-3-methylbut-2-enyl-diphosphate synthase: A1sIA79_04315.
Step 7: 1-Hydroxy-2-methyl-2-butenyl 4-diphosphate <=> Isopentenyl diphosphate. 1-Hydroxy-2-methyl-2-butenyl 4-diphosphate + 2 Reduced ferredoxin + 2 H+ <=> Isopentenyl diphosphate + 2 Oxidized ferredoxin + H2O (R05884, EC 1.17.7.4). Catalysed by 4-hydroxy-3-methylbut-2-en-1-yl diphosphate reductase: A1sIA79_00765.
Step 8: Isopentenyl diphosphate <=> Dimethylallyl diphosphate. Reaction R01123. No gene is listed for this step.

Reaction sequence 34 (genes listed for only part of it)
Step 1: Chorismate <=> Isochorismate (R01717, EC 5.4.4.2). Catalysed by menaquinone-specific isochorismate synthase: A1sIA79_05865.
Step 2: Isochorismate <=> 2-Succinyl-5-enolpyruvyl-6-hydroxy-3-cyclohexene-1-carboxylate. Isochorismate + 2-Oxoglutarate <=> 2-Succinyl-5-enolpyruvyl-6-hydroxy-3-cyclohexene-1-carboxylate + CO2 (R08165, EC 2.2.1.9). Catalysed by 2-succinyl-5-enolpyruvyl-6-hydroxy-3-cyclohexene-1-carboxylate synthase: A1sIA79_05870.
Step 3: 2-Succinyl-5-enolpyruvyl-6-hydroxy-3-cyclohexene-1-carboxylate <=> (1R,6R)-6-Hydroxy-2-succinylcyclohexa-2,4-diene-1-carboxylate. Reaction R08166. No gene is listed for this step.
Step 4: (1R,6R)-6-Hydroxy-2-succinylcyclohexa-2,4-diene-1-carboxylate <=> 2-Succinylbenzoate. 2-Succinylbenzoate + H2O <=> (1R,6R)-6-Hydroxy-2-succinylcyclohexa-2,4-diene-1-carboxylate (R04031, EC 4.2.1.113). Catalysed by o-succinylbenzoate synthase: A1sIA79_05875.
Step 5: 2-Succinylbenzoate <=> 2-Succinylbenzoyl-CoA. ATP + 2-Succinylbenzoate + CoA <=> AMP + Diphosphate + 2-Succinylbenzoyl-CoA (R04030, EC 6.2.1.26). Catalysed by o-succinylbenzoate---CoA ligase: A1sIA79_05885.
Step 6: 2-Succinylbenzoyl-CoA <=> 1,4-Dihydroxy-2-naphthoyl-CoA. 2-Succinylbenzoyl-CoA <=> 1,4-Dihydroxy-2-naphthoyl-CoA + H2O (R07263, EC 4.1.3.36). Catalysed by naphthoate synthase: A1sIA79_05880.
Step 7: 1,4-Dihydroxy-2-naphthoyl-CoA <=> 1,4-Dihydroxy-2-naphthoate. Reaction R07262. No gene is listed for this step.
Step 8: 1,4-Dihydroxy-2-naphthoate + all-trans-Polyprenyl diphosphate <=> Demethylmenaquinol. all-trans-Polyprenyl diphosphate + 1,4-Dihydroxy-2-naphthoate <=> Demethylmenaquinol + Diphosphate + CO2 (R10757, EC 2.5.1.74). Catalysed by 1,4-dihydroxy-2-naphthoate polyprenyltransferase: A1sIA79_05890.
Step 9: Demethylmenaquinol <=> Menaquinol. Demethylmenaquinol + S-Adenosyl-L-methionine <=> Menaquinol + S-Adenosyl-L-homocysteine (R09736, EC 2.1.1.163). Catalysed by demethylmenaquinone methyltransferase / 2-methoxy-6-polyprenyl-1,4-benzoquinol methylase: A1sIA79_05855.

Reaction sequence 35 (genes listed for only part of it)
Step 1: Phosphoenolpyruvate + D-Erythrose 4-phosphate <=> 2-Dehydro-3-deoxy-D-arabino-heptonate 7-phosphate. Phosphoenolpyruvate + D-Erythrose 4-phosphate + H2O <=> 2-Dehydro-3-deoxy-D-arabino-heptonate 7-phosphate + Orthophosphate (R01826, EC 2.5.1.54). Catalysed by 3-deoxy-7-phosphoheptulonate synthase: A1sIA79_02445.
Step 2: 2-Dehydro-3-deoxy-D-arabino-heptonate 7-phosphate <=> 3-Dehydroquinate. 2-Dehydro-3-deoxy-D-arabino-heptonate 7-phosphate <=> 3-Dehydroquinate + Orthophosphate (R03083, EC 4.2.3.4). Catalysed by 3-dehydroquinate synthase: A1sIA79_03425.
Step 3: 3-Dehydroquinate <=> 3-Dehydroshikimate. 3-Dehydroquinate <=> 3-Dehydroshikimate + H2O (R03084, EC 4.2.1.10). Catalysed by 3-dehydroquinate dehydratase II: A1sIA79_03420.
Step 4: 3-Dehydroshikimate <=> Shikimate. Reaction R02413. No gene is listed for this step.
Step 5: Shikimate <=> Shikimate 3-phosphate. ATP + Shikimate <=> ADP + Shikimate 3-phosphate (R02412, EC 2.7.1.71). Catalysed by shikimate kinase: A1sIA79_03430.
Step 6: Shikimate 3-phosphate <=> 5-O-(1-Carboxyvinyl)-3-phosphoshikimate. Phosphoenolpyruvate + Shikimate 3-phosphate <=> Orthophosphate + 5-O-(1-Carboxyvinyl)-3-phosphoshikimate (R03460, EC 2.5.1.19). Catalysed by 3-phosphoshikimate 1-carboxyvinyltransferase: A1sIA79_00885.
Step 7: 5-O-(1-Carboxyvinyl)-3-phosphoshikimate <=> Chorismate. 5-O-(1-Carboxyvinyl)-3-phosphoshikimate <=> Chorismate + Orthophosphate (R01714, EC 4.2.3.5). Catalysed by chorismate synthase: A1sIA79_03435.

Reaction sequence 36
Step 1: Chorismate <=> Anthranilate. Chorismate + Ammonia <=> Anthranilate + Pyruvate + H2O (R00985, EC 4.1.3.27). Catalysed by anthranilate synthase component I: A1sIA79_02735. Alternatively: Chorismate + L-Glutamine <=> Anthranilate + Pyruvate + L-Glutamate (R00986, EC 4.1.3.27). Catalysed by anthranilate synthase component I: A1sIA79_02735.
Step 2: Anthranilate <=> N-(5-Phospho-D-ribosyl)anthranilate. N-(5-Phospho-D-ribosyl)anthranilate + Diphosphate <=> Anthranilate + 5-Phospho-alpha-D-ribose 1-diphosphate (R01073, EC 2.4.2.18). Catalysed by anthranilate phosphoribosyltransferase: A1sIA79_03670.
Step 3: N-(5-Phospho-D-ribosyl)anthranilate <=> 1-(2-Carboxyphenylamino)-1-deoxy-D-ribulose 5-phosphate (R03509, EC 5.3.1.24). Catalysed by phosphoribosyl isomerase A: A1sIA79_02720.
Step 4: 1-(2-Carboxyphenylamino)-1-deoxy-D-ribulose 5-phosphate <=> Indoleglycerol phosphate. 1-(2-Carboxyphenylamino)-1-deoxy-D-ribulose 5-phosphate <=> Indoleglycerol phosphate + CO2 + H2O (R03508, EC 4.1.1.48). Catalysed by indole-3-glycerol phosphate synthase: A1sIA79_02740.
Step 5: Indoleglycerol phosphate <=> L-Tryptophan. L-Serine + Indoleglycerol phosphate <=> L-Tryptophan + D-Glyceraldehyde 3-phosphate + H2O (R02722, EC 4.2.1.20). Catalysed by tryptophan synthase alpha chain: A1sIA79_02750; tryptophan synthase beta chain: A1sIA79_02745.

Reaction sequence 37
Step 1: L-Glutamine <=> Carbamoyl phosphate. 2 ATP + L-Glutamine + HCO3- + H2O <=> 2 ADP + Orthophosphate + L-Glutamate + Carbamoyl phosphate (R00575, EC 6.3.5.5). Catalysed by carbamoyl-phosphate synthase large subunit: A1sIA79_03380; carbamoyl-phosphate synthase small subunit: A1sIA79_03385.
Step 2: Carbamoyl phosphate <=> N-Carbamoyl-L-aspartate. Carbamoyl phosphate + L-Aspartate <=> Orthophosphate + N-Carbamoyl-L-aspartate (R01397, EC 2.1.3.2). Catalysed by aspartate carbamoyltransferase catalytic subunit: A1sIA79_03395.
Step 3: N-Carbamoyl-L-aspartate <=> (S)-Dihydroorotate. (S)-Dihydroorotate + H2O <=> N-Carbamoyl-L-aspartate (R01993, EC 3.5.2.3). Catalysed by dihydroorotase: A1sIA79_03390.
Step 4: (S)-Dihydroorotate <=> Orotate. (S)-Dihydroorotate + NAD+ <=> Orotate + H+ + NADH (R01869, EC 1.3.1.14). Catalysed by dihydroorotate dehydrogenase electron transfer subunit: A1sIA79_03375; dihydroorotate dehydrogenase (NAD+) catalytic subunit: A1sIA79_03370.
Step 5: Orotate + 5-Phospho-alpha-D-ribose 1-diphosphate <=> Orotidine 5'-phosphate. Orotidine 5'-phosphate + Diphosphate <=> Orotate + 5-Phospho-alpha-D-ribose 1-diphosphate (R01870, EC 2.4.2.10). Catalysed by orotate phosphoribosyltransferase: A1sIA79_00055.

This pathway is Metabolic pathways - Candidatus Planktophila versatilis.
KEGG pathway pvs01100
